Transport in an organism or community that the file does not name (part 56 of 111)
Subsystem of modelKMX_Inulinase (edkerk/pcSecYeastSpecies), a genome-scale metabolic model of an organism or community that the file does not name. It holds 21474 reactions and 269 genes.
The model file names no subsystems; reactions are grouped by the subsystem or pathway that their identifiers have in BiGG, VMH, KEGG or MetaCyc, so a group may be only a fragment of its pathway.

8911. r_1360_4_rvs_complex_formation
   KLMA_20826_folding [cell envelope] -> r 1360 4 rvs complex [cytoplasm]

8912. r_1478_6_fwd_complex_formation
   KLMA_20826_folding [cell envelope] -> r 1478 6 fwd complex [cytoplasm]

8913. r_1478_6_rvs_complex_formation
   KLMA_20826_folding [cell envelope] -> r 1478 6 rvs complex [cytoplasm]

8914. KLMA_20829 Signal peptidase (KLMA_20829_co_translation_TC_sec_SPC_complex)
   H2O [cytoplasm] + KLMA 20829 translocate 3 [cytoplasm] -> KLMA_20829 [endoplasmic reticulum] + KLMA_20829_sp [endoplasmic reticulum]

8915. KLMA_20829_export sp to cytosol (KLMA_20829_export_sp_to_c)
   KLMA_20829_sp [endoplasmic reticulum] -> KLMA 20829 sp [cytoplasm]

8916. KLMA_20829_DSB_M9_Survaliancecplx formation of misfoled protein_Yos9p_Hrd1p_Hrd3p (KLMA_20829_ERADL_sec_Sbh1p_Sss1p_Ssh1p_Cdc48p_Ubx2p_Ufd1p_Npl4p_complex)
   8 Ubiquitin for Transfer [cytoplasm] + KLMA_20829_DSB_M9_misf_G5 [endoplasmic reticulum] -> 8 Ubiquitin [cytoplasm] + KLMA 20829 DSB M9 misf G6 [cytoplasm]

8917. KLMA 20829 DSB M9 ERAD sec Dsk2p Rad23p Png1p Uba1p complex (KLMA_20829_ERAD7A_sec_Dsk2p_Rad23p_Png1p_Uba1p_complex)
   KLMA 20829 DSB M9 misf G6 [cytoplasm] -> 18 N-acetyl-alpha-D-glucosamine 1-phosphate [cytoplasm] + 63 D-mannose [endoplasmic reticulum] + KLMA 20829 misfolding [cytoplasm]

8918. KLMA 20829 DSB M8 GNG G4 mature HDSVI Arf1p Pep12p Swa2p Chc1p Clc1p Apl4p Apl2p Apm1p Aps1p (KLMA_20829_HDSVI_sec_Arf1p_Pep12p_Swa2p_Chc1p_Clc1p_Apl4p_Apl2p_Apm1p_Aps1p_complex)
   H2O [cytoplasm] + GTP [cytoplasm] + KLMA 20829 DSB M8 GNG G4 mature[Golgi] [Golgi] -> H+ [cytoplasm] + phosphate [cytoplasm] + GDP [cytoplasm] + KLMA_20829_DSB_M8_GNG_G4_mature [cell envelope]

8919. KLMA 20829 DSB M8 GNG G4 mature HDSVII Vps1p Chc1p Clc1p (KLMA_20829_HDSVII_sec_Vps1p_Chc1p_Clc1p_complex)
   H2O [cytoplasm] + GTP [cytoplasm] + KLMA_20829_DSB_M8_GNG_G4_mature [cell envelope] -> H+ [cytoplasm] + phosphate [cytoplasm] + GDP [cytoplasm] + KLMA 20829 folding [extracellular]

8920. r_1140_2_complex_formation
   KLMA 20829 folding [extracellular] -> r 1140 2 complex [cytoplasm]

8921. r_1215_complex_formation
   KLMA 20829 folding [extracellular] -> r 1215 complex [cytoplasm]

8922. r_1216_complex_formation
   KLMA 20829 folding [extracellular] -> r 1216 complex [cytoplasm]

8923. KLMA_20830_Post_translation_PSTA_sec_BIP_NEFS_complex
   15 ATP [cytoplasm] + 15 H2O [cytoplasm] + KLMA 20830 translocate 3 [cytoplasm] -> 15 H+ [cytoplasm] + 15 ADP [cytoplasm] + 15 phosphate [cytoplasm] + KLMA_20830 [endoplasmic reticulum]

8924. KLMA_20830_Survaliancecplx formation of misfoled protein_Yos9p_Hrd1p_Hrd3p (KLMA_20830_ERADL_sec_Sbh1p_Sss1p_Ssh1p_Cdc48p_Ubx2p_Ufd1p_Npl4p_complex)
   8 Ubiquitin for Transfer [cytoplasm] + KLMA_20830_misf_G5 [endoplasmic reticulum] -> 8 Ubiquitin [cytoplasm] + KLMA 20830 misf G6 [cytoplasm]

8925. KLMA 20830 mature LDSV Arf1p Sec3p Sec5p Sec6p Sec8p Sec10p Sec15p Exo70p Exo84p Sec4p Chc1p Clc1p (KLMA_20830_LDSV_sec_Arf1p_Sec3p_Sec5p_Sec6p_Sec8p_Sec10p_Sec15p_Exo70p_Exo84p_Sec4p_Chc1p_Clc1p_complex)
   H2O [cytoplasm] + GTP [cytoplasm] + KLMA 20830 mature[Golgi] [Golgi] -> H+ [cytoplasm] + phosphate [cytoplasm] + GDP [cytoplasm] + KLMA_20830_folding [cell envelope]

8926. r_1321_14_fwd_complex_formation
   KLMA_20830_folding [cell envelope] -> r 1321 14 fwd complex [cytoplasm]

8927. r_1321_14_rvs_complex_formation
   KLMA_20830_folding [cell envelope] -> r 1321 14 rvs complex [cytoplasm]

8928. r_1323_14_fwd_complex_formation
   KLMA_20830_folding [cell envelope] -> r 1323 14 fwd complex [cytoplasm]

8929. r_1323_14_rvs_complex_formation
   KLMA_20830_folding [cell envelope] -> r 1323 14 rvs complex [cytoplasm]

8930. r_1324_14_fwd_complex_formation
   KLMA_20830_folding [cell envelope] -> r 1324 14 fwd complex [cytoplasm]

8931. r_1324_14_rvs_complex_formation
   KLMA_20830_folding [cell envelope] -> r 1324 14 rvs complex [cytoplasm]

8932. r_1331_14_fwd_complex_formation
   KLMA_20830_folding [cell envelope] -> r 1331 14 fwd complex [cytoplasm]

8933. r_1331_14_rvs_complex_formation
   KLMA_20830_folding [cell envelope] -> r 1331 14 rvs complex [cytoplasm]

8934. r_1334_14_fwd_complex_formation
   KLMA_20830_folding [cell envelope] -> r 1334 14 fwd complex [cytoplasm]

8935. r_1334_14_rvs_complex_formation
   KLMA_20830_folding [cell envelope] -> r 1334 14 rvs complex [cytoplasm]

8936. r_1335_14_fwd_complex_formation
   KLMA_20830_folding [cell envelope] -> r 1335 14 fwd complex [cytoplasm]

8937. r_1335_14_rvs_complex_formation
   KLMA_20830_folding [cell envelope] -> r 1335 14 rvs complex [cytoplasm]

8938. r_1336_14_fwd_complex_formation
   KLMA_20830_folding [cell envelope] -> r 1336 14 fwd complex [cytoplasm]

8939. r_1336_14_rvs_complex_formation
   KLMA_20830_folding [cell envelope] -> r 1336 14 rvs complex [cytoplasm]

8940. r_1337_14_fwd_complex_formation
   KLMA_20830_folding [cell envelope] -> r 1337 14 fwd complex [cytoplasm]

8941. r_1337_14_rvs_complex_formation
   KLMA_20830_folding [cell envelope] -> r 1337 14 rvs complex [cytoplasm]

8942. r_1338_14_fwd_complex_formation
   KLMA_20830_folding [cell envelope] -> r 1338 14 fwd complex [cytoplasm]

8943. r_1338_14_rvs_complex_formation
   KLMA_20830_folding [cell envelope] -> r 1338 14 rvs complex [cytoplasm]

8944. r_1339_14_fwd_complex_formation
   KLMA_20830_folding [cell envelope] -> r 1339 14 fwd complex [cytoplasm]

8945. r_1339_14_rvs_complex_formation
   KLMA_20830_folding [cell envelope] -> r 1339 14 rvs complex [cytoplasm]

8946. r_1343_14_fwd_complex_formation
   KLMA_20830_folding [cell envelope] -> r 1343 14 fwd complex [cytoplasm]

8947. r_1343_14_rvs_complex_formation
   KLMA_20830_folding [cell envelope] -> r 1343 14 rvs complex [cytoplasm]

8948. r_1344_14_fwd_complex_formation
   KLMA_20830_folding [cell envelope] -> r 1344 14 fwd complex [cytoplasm]

8949. r_1344_14_rvs_complex_formation
   KLMA_20830_folding [cell envelope] -> r 1344 14 rvs complex [cytoplasm]

8950. r_1350_14_fwd_complex_formation
   KLMA_20830_folding [cell envelope] -> r 1350 14 fwd complex [cytoplasm]

8951. r_1350_14_rvs_complex_formation
   KLMA_20830_folding [cell envelope] -> r 1350 14 rvs complex [cytoplasm]

8952. r_1355_14_fwd_complex_formation
   KLMA_20830_folding [cell envelope] -> r 1355 14 fwd complex [cytoplasm]

8953. r_1355_14_rvs_complex_formation
   KLMA_20830_folding [cell envelope] -> r 1355 14 rvs complex [cytoplasm]

8954. r_1380_12_fwd_complex_formation
   KLMA_20830_folding [cell envelope] -> r 1380 12 fwd complex [cytoplasm]

8955. r_1380_12_rvs_complex_formation
   KLMA_20830_folding [cell envelope] -> r 1380 12 rvs complex [cytoplasm]

8956. r_1381_12_fwd_complex_formation
   KLMA_20830_folding [cell envelope] -> r 1381 12 fwd complex [cytoplasm]

8957. r_1381_12_rvs_complex_formation
   KLMA_20830_folding [cell envelope] -> r 1381 12 rvs complex [cytoplasm]

8958. r_1382_15_fwd_complex_formation
   KLMA_20830_folding [cell envelope] -> r 1382 15 fwd complex [cytoplasm]

8959. r_1382_15_rvs_complex_formation
   KLMA_20830_folding [cell envelope] -> r 1382 15 rvs complex [cytoplasm]

8960. r_1390_14_fwd_complex_formation
   KLMA_20830_folding [cell envelope] -> r 1390 14 fwd complex [cytoplasm]

8961. r_1390_14_rvs_complex_formation
   KLMA_20830_folding [cell envelope] -> r 1390 14 rvs complex [cytoplasm]

8962. r_1398_14_fwd_complex_formation
   KLMA_20830_folding [cell envelope] -> r 1398 14 fwd complex [cytoplasm]

8963. r_1398_14_rvs_complex_formation
   KLMA_20830_folding [cell envelope] -> r 1398 14 rvs complex [cytoplasm]

8964. r_1562_14_fwd_complex_formation
   KLMA_20830_folding [cell envelope] -> r 1562 14 fwd complex [cytoplasm]

8965. r_1562_14_rvs_complex_formation
   KLMA_20830_folding [cell envelope] -> r 1562 14 rvs complex [cytoplasm]

8966. r_1568_14_fwd_complex_formation
   KLMA_20830_folding [cell envelope] -> r 1568 14 fwd complex [cytoplasm]

8967. r_1568_14_rvs_complex_formation
   KLMA_20830_folding [cell envelope] -> r 1568 14 rvs complex [cytoplasm]

8968. r_1569_14_fwd_complex_formation
   KLMA_20830_folding [cell envelope] -> r 1569 14 fwd complex [cytoplasm]

8969. r_1569_14_rvs_complex_formation
   KLMA_20830_folding [cell envelope] -> r 1569 14 rvs complex [cytoplasm]

8970. r_1585_14_fwd_complex_formation
   KLMA_20830_folding [cell envelope] -> r 1585 14 fwd complex [cytoplasm]

8971. r_1585_14_rvs_complex_formation
   KLMA_20830_folding [cell envelope] -> r 1585 14 rvs complex [cytoplasm]

8972. r_1586_14_fwd_complex_formation
   KLMA_20830_folding [cell envelope] -> r 1586 14 fwd complex [cytoplasm]

8973. r_1586_14_rvs_complex_formation
   KLMA_20830_folding [cell envelope] -> r 1586 14 rvs complex [cytoplasm]

8974. r_1588_14_fwd_complex_formation
   KLMA_20830_folding [cell envelope] -> r 1588 14 fwd complex [cytoplasm]

8975. r_1588_14_rvs_complex_formation
   KLMA_20830_folding [cell envelope] -> r 1588 14 rvs complex [cytoplasm]

8976. KLMA_20833 Signal peptidase (KLMA_20833_co_translation_TC_sec_SPC_complex)
   H2O [cytoplasm] + KLMA 20833 translocate 3 [cytoplasm] -> KLMA_20833 [endoplasmic reticulum] + KLMA_20833_sp [endoplasmic reticulum]

8977. KLMA_20833_ERNG_NG_OSTC_complex ER N-glycosylation (KLMA_20833_ERNG_NG_sec_OSTC_complex)
   2 Glucose(3)Mannose(9)GlucoseNAc(2)-PP-dolichol [endoplasmic reticulum] + KLMA_20833 [endoplasmic reticulum] -> 2 dolichyl phosphate[endoplasmic reticulum] + KLMA_20833_G3M9 [endoplasmic reticulum]

8978. KLMA_20833_export sp to cytosol (KLMA_20833_export_sp_to_c)
   KLMA_20833_sp [endoplasmic reticulum] -> KLMA 20833 sp [cytoplasm]

8979. KLMA_20833_M9_Survaliancecplx formation of misfoled protein_Yos9p_Hrd1p_Hrd3p (KLMA_20833_ERADL_sec_Sbh1p_Sss1p_Ssh1p_Cdc48p_Ubx2p_Ufd1p_Npl4p_complex)
   8 Ubiquitin for Transfer [cytoplasm] + KLMA_20833_M9_misf_G5 [endoplasmic reticulum] -> 8 Ubiquitin [cytoplasm] + KLMA 20833 M9 misf G6 [cytoplasm]

8980. KLMA 20833 M9 ERAD sec Dsk2p Rad23p Png1p Uba1p complex (KLMA_20833_ERAD7A_sec_Dsk2p_Rad23p_Png1p_Uba1p_complex)
   KLMA 20833 M9 misf G6 [cytoplasm] -> 4 N-acetyl-alpha-D-glucosamine 1-phosphate [cytoplasm] + 14 D-mannose [endoplasmic reticulum] + KLMA 20833 misfolding [cytoplasm]

8981. KLMA 20833 M8 GNG G4 mature LDSV Arf1p Sec3p Sec5p Sec6p Sec8p Sec10p Sec15p Exo70p Exo84p Sec4p Chc1p Clc1p (KLMA_20833_LDSV_sec_Arf1p_Sec3p_Sec5p_Sec6p_Sec8p_Sec10p_Sec15p_Exo70p_Exo84p_Sec4p_Chc1p_Clc1p_complex)
   H2O [cytoplasm] + GTP [cytoplasm] + KLMA 20833 M8 GNG G4 mature[Golgi] [Golgi] -> H+ [cytoplasm] + phosphate [cytoplasm] + GDP [cytoplasm] + KLMA_20833_folding [cell envelope]

8982. r_1318_10_complex_formation
   KLMA_20833_folding [cell envelope] -> r 1318 10 complex [cytoplasm]

8983. r_1319_10_fwd_complex_formation
   KLMA_20833_folding [cell envelope] -> r 1319 10 fwd complex [cytoplasm]

8984. r_1319_10_rvs_complex_formation
   KLMA_20833_folding [cell envelope] -> r 1319 10 rvs complex [cytoplasm]

8985. r_1327_10_complex_formation
   KLMA_20833_folding [cell envelope] -> r 1327 10 complex [cytoplasm]

8986. r_1330_10_complex_formation
   KLMA_20833_folding [cell envelope] -> r 1330 10 complex [cytoplasm]

8987. r_1332_5_complex_formation
   KLMA_20833_folding [cell envelope] -> r 1332 5 complex [cytoplasm]

8988. r_1342_10_complex_formation
   KLMA_20833_folding [cell envelope] -> r 1342 10 complex [cytoplasm]

8989. r_1345_5_complex_formation
   KLMA_20833_folding [cell envelope] -> r 1345 5 complex [cytoplasm]

8990. r_1354_10_complex_formation
   KLMA_20833_folding [cell envelope] -> r 1354 10 complex [cytoplasm]

8991. r_1356_8_complex_formation
   KLMA_20833_folding [cell envelope] -> r 1356 8 complex [cytoplasm]

8992. r_1357_11_complex_formation
   KLMA_20833_folding [cell envelope] -> r 1357 11 complex [cytoplasm]

8993. r_1361_10_complex_formation
   KLMA_20833_folding [cell envelope] -> r 1361 10 complex [cytoplasm]

8994. r_1363_11_complex_formation
   KLMA_20833_folding [cell envelope] -> r 1363 11 complex [cytoplasm]

8995. r_1364_10_complex_formation
   KLMA_20833_folding [cell envelope] -> r 1364 10 complex [cytoplasm]

8996. r_1365_10_complex_formation
   KLMA_20833_folding [cell envelope] -> r 1365 10 complex [cytoplasm]

8997. r_1367_11_complex_formation
   KLMA_20833_folding [cell envelope] -> r 1367 11 complex [cytoplasm]

8998. r_1368_8_complex_formation
   KLMA_20833_folding [cell envelope] -> r 1368 8 complex [cytoplasm]

8999. r_1369_10_complex_formation
   KLMA_20833_folding [cell envelope] -> r 1369 10 complex [cytoplasm]

9000. r_1371_10_complex_formation
   KLMA_20833_folding [cell envelope] -> r 1371 10 complex [cytoplasm]

9001. r_1373_10_complex_formation
   KLMA_20833_folding [cell envelope] -> r 1373 10 complex [cytoplasm]

9002. r_1374_10_complex_formation
   KLMA_20833_folding [cell envelope] -> r 1374 10 complex [cytoplasm]

9003. r_1375_10_complex_formation
   KLMA_20833_folding [cell envelope] -> r 1375 10 complex [cytoplasm]

9004. r_1376_10_complex_formation
   KLMA_20833_folding [cell envelope] -> r 1376 10 complex [cytoplasm]

9005. r_1377_11_complex_formation
   KLMA_20833_folding [cell envelope] -> r 1377 11 complex [cytoplasm]

9006. r_1378_11_complex_formation
   KLMA_20833_folding [cell envelope] -> r 1378 11 complex [cytoplasm]

9007. r_1379_10_complex_formation
   KLMA_20833_folding [cell envelope] -> r 1379 10 complex [cytoplasm]

9008. r_1394_2_fwd_complex_formation
   KLMA_20833_folding [cell envelope] -> r 1394 2 fwd complex [cytoplasm]

9009. r_1394_2_rvs_complex_formation
   KLMA_20833_folding [cell envelope] -> r 1394 2 rvs complex [cytoplasm]

9010. r_1401_10_complex_formation
   KLMA_20833_folding [cell envelope] -> r 1401 10 complex [cytoplasm]

9011. r_1402_10_complex_formation
   KLMA_20833_folding [cell envelope] -> r 1402 10 complex [cytoplasm]

9012. r_1403_10_complex_formation
   KLMA_20833_folding [cell envelope] -> r 1403 10 complex [cytoplasm]

9013. r_1559_10_complex_formation
   KLMA_20833_folding [cell envelope] -> r 1559 10 complex [cytoplasm]

9014. r_1560_10_complex_formation
   KLMA_20833_folding [cell envelope] -> r 1560 10 complex [cytoplasm]

9015. KLMA_30001 Signal peptidase (KLMA_30001_co_translation_TC_sec_SPC_complex)
   H2O [cytoplasm] + KLMA 30001 translocate 3 [cytoplasm] -> KLMA_30001 [endoplasmic reticulum] + KLMA_30001_sp [endoplasmic reticulum]

9016. KLMA_30001_ERNG_NG_OSTC_complex ER N-glycosylation (KLMA_30001_ERNG_NG_sec_OSTC_complex)
   3 Glucose(3)Mannose(9)GlucoseNAc(2)-PP-dolichol [endoplasmic reticulum] + KLMA_30001 [endoplasmic reticulum] -> 3 dolichyl phosphate[endoplasmic reticulum] + KLMA_30001_G3M9 [endoplasmic reticulum]

9017. KLMA_30001_export sp to cytosol (KLMA_30001_export_sp_to_c)
   KLMA_30001_sp [endoplasmic reticulum] -> KLMA 30001 sp [cytoplasm]

9018. KLMA_30001_M9_Survaliancecplx formation of misfoled protein_Yos9p_Hrd1p_Hrd3p (KLMA_30001_ERADL_sec_Sbh1p_Sss1p_Ssh1p_Cdc48p_Ubx2p_Ufd1p_Npl4p_complex)
   8 Ubiquitin for Transfer [cytoplasm] + KLMA_30001_M9_misf_G5 [endoplasmic reticulum] -> 8 Ubiquitin [cytoplasm] + KLMA 30001 M9 misf G6 [cytoplasm]

9019. KLMA 30001 M9 ERAD sec Dsk2p Rad23p Png1p Uba1p complex (KLMA_30001_ERAD7A_sec_Dsk2p_Rad23p_Png1p_Uba1p_complex)
   KLMA 30001 M9 misf G6 [cytoplasm] -> 6 N-acetyl-alpha-D-glucosamine 1-phosphate [cytoplasm] + 21 D-mannose [endoplasmic reticulum] + KLMA 30001 misfolding [cytoplasm]

9020. KLMA 30001 M8 GNG G4 mature LDSV Arf1p Sec3p Sec5p Sec6p Sec8p Sec10p Sec15p Exo70p Exo84p Sec4p Chc1p Clc1p (KLMA_30001_LDSV_sec_Arf1p_Sec3p_Sec5p_Sec6p_Sec8p_Sec10p_Sec15p_Exo70p_Exo84p_Sec4p_Chc1p_Clc1p_complex)
   H2O [cytoplasm] + GTP [cytoplasm] + KLMA 30001 M8 GNG G4 mature[Golgi] [Golgi] -> H+ [cytoplasm] + phosphate [cytoplasm] + GDP [cytoplasm] + KLMA_30001_folding [cell envelope]

9021. r_1415_10_fwd_complex_formation
   KLMA_30001_folding [cell envelope] -> r 1415 10 fwd complex [cytoplasm]

9022. r_1415_10_rvs_complex_formation
   KLMA_30001_folding [cell envelope] -> r 1415 10 rvs complex [cytoplasm]

9023. r_1425_7_fwd_complex_formation
   KLMA_30001_folding [cell envelope] -> r 1425 7 fwd complex [cytoplasm]

9024. r_1425_7_rvs_complex_formation
   KLMA_30001_folding [cell envelope] -> r 1425 7 rvs complex [cytoplasm]

9025. r_1435_10_fwd_complex_formation
   KLMA_30001_folding [cell envelope] -> r 1435 10 fwd complex [cytoplasm]

9026. r_1435_10_rvs_complex_formation
   KLMA_30001_folding [cell envelope] -> r 1435 10 rvs complex [cytoplasm]

9027. r_1436_10_fwd_complex_formation
   KLMA_30001_folding [cell envelope] -> r 1436 10 fwd complex [cytoplasm]

9028. r_1436_10_rvs_complex_formation
   KLMA_30001_folding [cell envelope] -> r 1436 10 rvs complex [cytoplasm]

9029. r_1441_10_fwd_complex_formation
   KLMA_30001_folding [cell envelope] -> r 1441 10 fwd complex [cytoplasm]

9030. r_1441_10_rvs_complex_formation
   KLMA_30001_folding [cell envelope] -> r 1441 10 rvs complex [cytoplasm]

9031. r_1452_7_fwd_complex_formation
   KLMA_30001_folding [cell envelope] -> r 1452 7 fwd complex [cytoplasm]

9032. r_1452_7_rvs_complex_formation
   KLMA_30001_folding [cell envelope] -> r 1452 7 rvs complex [cytoplasm]

9033. r_1453_10_fwd_complex_formation
   KLMA_30001_folding [cell envelope] -> r 1453 10 fwd complex [cytoplasm]

9034. r_1453_10_rvs_complex_formation
   KLMA_30001_folding [cell envelope] -> r 1453 10 rvs complex [cytoplasm]

9035. r_1455_6_fwd_complex_formation
   KLMA_30001_folding [cell envelope] -> r 1455 6 fwd complex [cytoplasm]

9036. r_1455_6_rvs_complex_formation
   KLMA_30001_folding [cell envelope] -> r 1455 6 rvs complex [cytoplasm]

9037. r_1457_6_fwd_complex_formation
   KLMA_30001_folding [cell envelope] -> r 1457 6 fwd complex [cytoplasm]

9038. r_1457_6_rvs_complex_formation
   KLMA_30001_folding [cell envelope] -> r 1457 6 rvs complex [cytoplasm]

9039. r_1458_10_fwd_complex_formation
   KLMA_30001_folding [cell envelope] -> r 1458 10 fwd complex [cytoplasm]

9040. r_1458_10_rvs_complex_formation
   KLMA_30001_folding [cell envelope] -> r 1458 10 rvs complex [cytoplasm]

9041. r_1459_10_fwd_complex_formation
   KLMA_30001_folding [cell envelope] -> r 1459 10 fwd complex [cytoplasm]

9042. r_1459_10_rvs_complex_formation
   KLMA_30001_folding [cell envelope] -> r 1459 10 rvs complex [cytoplasm]

9043. r_1460_11_fwd_complex_formation
   KLMA_30001_folding [cell envelope] -> r 1460 11 fwd complex [cytoplasm]

9044. r_1460_11_rvs_complex_formation
   KLMA_30001_folding [cell envelope] -> r 1460 11 rvs complex [cytoplasm]

9045. r_1464_11_fwd_complex_formation
   KLMA_30001_folding [cell envelope] -> r 1464 11 fwd complex [cytoplasm]

9046. r_1464_11_rvs_complex_formation
   KLMA_30001_folding [cell envelope] -> r 1464 11 rvs complex [cytoplasm]

9047. r_1465_10_fwd_complex_formation
   KLMA_30001_folding [cell envelope] -> r 1465 10 fwd complex [cytoplasm]

9048. r_1465_10_rvs_complex_formation
   KLMA_30001_folding [cell envelope] -> r 1465 10 rvs complex [cytoplasm]

9049. r_1467_7_fwd_complex_formation
   KLMA_30001_folding [cell envelope] -> r 1467 7 fwd complex [cytoplasm]

9050. r_1467_7_rvs_complex_formation
   KLMA_30001_folding [cell envelope] -> r 1467 7 rvs complex [cytoplasm]

9051. r_1468_10_fwd_complex_formation
   KLMA_30001_folding [cell envelope] -> r 1468 10 fwd complex [cytoplasm]

9052. r_1468_10_rvs_complex_formation
   KLMA_30001_folding [cell envelope] -> r 1468 10 rvs complex [cytoplasm]

9053. r_1469_10_fwd_complex_formation
   KLMA_30001_folding [cell envelope] -> r 1469 10 fwd complex [cytoplasm]

9054. r_1469_10_rvs_complex_formation
   KLMA_30001_folding [cell envelope] -> r 1469 10 rvs complex [cytoplasm]

9055. r_1471_10_fwd_complex_formation
   KLMA_30001_folding [cell envelope] -> r 1471 10 fwd complex [cytoplasm]

9056. r_1471_10_rvs_complex_formation
   KLMA_30001_folding [cell envelope] -> r 1471 10 rvs complex [cytoplasm]

9057. r_1472_10_fwd_complex_formation
   KLMA_30001_folding [cell envelope] -> r 1472 10 fwd complex [cytoplasm]

9058. r_1472_10_rvs_complex_formation
   KLMA_30001_folding [cell envelope] -> r 1472 10 rvs complex [cytoplasm]

9059. r_1473_10_fwd_complex_formation
   KLMA_30001_folding [cell envelope] -> r 1473 10 fwd complex [cytoplasm]

9060. r_1473_10_rvs_complex_formation
   KLMA_30001_folding [cell envelope] -> r 1473 10 rvs complex [cytoplasm]

9061. r_1474_10_fwd_complex_formation
   KLMA_30001_folding [cell envelope] -> r 1474 10 fwd complex [cytoplasm]

9062. r_1474_10_rvs_complex_formation
   KLMA_30001_folding [cell envelope] -> r 1474 10 rvs complex [cytoplasm]

9063. r_1475_10_fwd_complex_formation
   KLMA_30001_folding [cell envelope] -> r 1475 10 fwd complex [cytoplasm]

9064. r_1475_10_rvs_complex_formation
   KLMA_30001_folding [cell envelope] -> r 1475 10 rvs complex [cytoplasm]

9065. r_1478_11_fwd_complex_formation
   KLMA_30001_folding [cell envelope] -> r 1478 11 fwd complex [cytoplasm]

9066. r_1478_11_rvs_complex_formation
   KLMA_30001_folding [cell envelope] -> r 1478 11 rvs complex [cytoplasm]

9067. r_1479_10_fwd_complex_formation
   KLMA_30001_folding [cell envelope] -> r 1479 10 fwd complex [cytoplasm]

9068. r_1479_10_rvs_complex_formation
   KLMA_30001_folding [cell envelope] -> r 1479 10 rvs complex [cytoplasm]

9069. r_1489_10_complex_formation
   KLMA_30001_folding [cell envelope] -> r 1489 10 complex [cytoplasm]

9070. r_1490_12_fwd_complex_formation
   KLMA_30001_folding [cell envelope] -> r 1490 12 fwd complex [cytoplasm]

9071. KLMA_30010_Post_translation_PSTA_sec_BIP_NEFS_complex
   15 ATP [cytoplasm] + 15 H2O [cytoplasm] + KLMA 30010 translocate 3 [cytoplasm] -> 15 H+ [cytoplasm] + 15 ADP [cytoplasm] + 15 phosphate [cytoplasm] + KLMA_30010 [endoplasmic reticulum]

9072. KLMA_30010_Survaliancecplx formation of misfoled protein_Yos9p_Hrd1p_Hrd3p (KLMA_30010_ERADL_sec_Sbh1p_Sss1p_Ssh1p_Cdc48p_Ubx2p_Ufd1p_Npl4p_complex)
   8 Ubiquitin for Transfer [cytoplasm] + KLMA_30010_misf_G5 [endoplasmic reticulum] -> 8 Ubiquitin [cytoplasm] + KLMA 30010 misf G6 [cytoplasm]

9073. KLMA 30010 mature LDSV Arf1p Sec3p Sec5p Sec6p Sec8p Sec10p Sec15p Exo70p Exo84p Sec4p Chc1p Clc1p (KLMA_30010_LDSV_sec_Arf1p_Sec3p_Sec5p_Sec6p_Sec8p_Sec10p_Sec15p_Exo70p_Exo84p_Sec4p_Chc1p_Clc1p_complex)
   H2O [cytoplasm] + GTP [cytoplasm] + KLMA 30010 mature[Golgi] [Golgi] -> H+ [cytoplasm] + phosphate [cytoplasm] + GDP [cytoplasm] + KLMA_30010_folding [cell envelope]

9074. r_1321_15_fwd_complex_formation
   KLMA_30010_folding [cell envelope] -> r 1321 15 fwd complex [cytoplasm]

9075. r_1321_15_rvs_complex_formation
   KLMA_30010_folding [cell envelope] -> r 1321 15 rvs complex [cytoplasm]

9076. r_1323_15_fwd_complex_formation
   KLMA_30010_folding [cell envelope] -> r 1323 15 fwd complex [cytoplasm]

9077. r_1323_15_rvs_complex_formation
   KLMA_30010_folding [cell envelope] -> r 1323 15 rvs complex [cytoplasm]

9078. r_1324_15_fwd_complex_formation
   KLMA_30010_folding [cell envelope] -> r 1324 15 fwd complex [cytoplasm]

9079. r_1324_15_rvs_complex_formation
   KLMA_30010_folding [cell envelope] -> r 1324 15 rvs complex [cytoplasm]

9080. r_1331_15_fwd_complex_formation
   KLMA_30010_folding [cell envelope] -> r 1331 15 fwd complex [cytoplasm]

9081. r_1331_15_rvs_complex_formation
   KLMA_30010_folding [cell envelope] -> r 1331 15 rvs complex [cytoplasm]

9082. r_1334_15_fwd_complex_formation
   KLMA_30010_folding [cell envelope] -> r 1334 15 fwd complex [cytoplasm]

9083. r_1334_15_rvs_complex_formation
   KLMA_30010_folding [cell envelope] -> r 1334 15 rvs complex [cytoplasm]

9084. r_1335_15_fwd_complex_formation
   KLMA_30010_folding [cell envelope] -> r 1335 15 fwd complex [cytoplasm]

9085. r_1335_15_rvs_complex_formation
   KLMA_30010_folding [cell envelope] -> r 1335 15 rvs complex [cytoplasm]

9086. r_1336_15_fwd_complex_formation
   KLMA_30010_folding [cell envelope] -> r 1336 15 fwd complex [cytoplasm]

9087. r_1336_15_rvs_complex_formation
   KLMA_30010_folding [cell envelope] -> r 1336 15 rvs complex [cytoplasm]

9088. r_1337_15_fwd_complex_formation
   KLMA_30010_folding [cell envelope] -> r 1337 15 fwd complex [cytoplasm]

9089. r_1337_15_rvs_complex_formation
   KLMA_30010_folding [cell envelope] -> r 1337 15 rvs complex [cytoplasm]

9090. r_1338_15_fwd_complex_formation
   KLMA_30010_folding [cell envelope] -> r 1338 15 fwd complex [cytoplasm]

9091. r_1338_15_rvs_complex_formation
   KLMA_30010_folding [cell envelope] -> r 1338 15 rvs complex [cytoplasm]

9092. r_1339_15_fwd_complex_formation
   KLMA_30010_folding [cell envelope] -> r 1339 15 fwd complex [cytoplasm]

9093. r_1339_15_rvs_complex_formation
   KLMA_30010_folding [cell envelope] -> r 1339 15 rvs complex [cytoplasm]

9094. r_1343_15_fwd_complex_formation
   KLMA_30010_folding [cell envelope] -> r 1343 15 fwd complex [cytoplasm]

9095. r_1343_15_rvs_complex_formation
   KLMA_30010_folding [cell envelope] -> r 1343 15 rvs complex [cytoplasm]

9096. r_1344_15_fwd_complex_formation
   KLMA_30010_folding [cell envelope] -> r 1344 15 fwd complex [cytoplasm]

9097. r_1344_15_rvs_complex_formation
   KLMA_30010_folding [cell envelope] -> r 1344 15 rvs complex [cytoplasm]

9098. r_1350_15_fwd_complex_formation
   KLMA_30010_folding [cell envelope] -> r 1350 15 fwd complex [cytoplasm]

9099. r_1350_15_rvs_complex_formation
   KLMA_30010_folding [cell envelope] -> r 1350 15 rvs complex [cytoplasm]

9100. r_1355_15_fwd_complex_formation
   KLMA_30010_folding [cell envelope] -> r 1355 15 fwd complex [cytoplasm]

9101. r_1355_15_rvs_complex_formation
   KLMA_30010_folding [cell envelope] -> r 1355 15 rvs complex [cytoplasm]

9102. r_1380_13_fwd_complex_formation
   KLMA_30010_folding [cell envelope] -> r 1380 13 fwd complex [cytoplasm]

9103. r_1380_13_rvs_complex_formation
   KLMA_30010_folding [cell envelope] -> r 1380 13 rvs complex [cytoplasm]

9104. r_1381_13_fwd_complex_formation
   KLMA_30010_folding [cell envelope] -> r 1381 13 fwd complex [cytoplasm]

9105. r_1381_13_rvs_complex_formation
   KLMA_30010_folding [cell envelope] -> r 1381 13 rvs complex [cytoplasm]

9106. r_1382_16_fwd_complex_formation
   KLMA_30010_folding [cell envelope] -> r 1382 16 fwd complex [cytoplasm]

9107. r_1382_16_rvs_complex_formation
   KLMA_30010_folding [cell envelope] -> r 1382 16 rvs complex [cytoplasm]

9108. r_1390_15_fwd_complex_formation
   KLMA_30010_folding [cell envelope] -> r 1390 15 fwd complex [cytoplasm]

9109. r_1390_15_rvs_complex_formation
   KLMA_30010_folding [cell envelope] -> r 1390 15 rvs complex [cytoplasm]

9110. r_1398_15_fwd_complex_formation
   KLMA_30010_folding [cell envelope] -> r 1398 15 fwd complex [cytoplasm]

9111. r_1398_15_rvs_complex_formation
   KLMA_30010_folding [cell envelope] -> r 1398 15 rvs complex [cytoplasm]

9112. r_1562_15_fwd_complex_formation
   KLMA_30010_folding [cell envelope] -> r 1562 15 fwd complex [cytoplasm]

9113. r_1562_15_rvs_complex_formation
   KLMA_30010_folding [cell envelope] -> r 1562 15 rvs complex [cytoplasm]

9114. r_1568_15_fwd_complex_formation
   KLMA_30010_folding [cell envelope] -> r 1568 15 fwd complex [cytoplasm]

9115. r_1568_15_rvs_complex_formation
   KLMA_30010_folding [cell envelope] -> r 1568 15 rvs complex [cytoplasm]

9116. r_1569_15_fwd_complex_formation
   KLMA_30010_folding [cell envelope] -> r 1569 15 fwd complex [cytoplasm]

9117. r_1569_15_rvs_complex_formation
   KLMA_30010_folding [cell envelope] -> r 1569 15 rvs complex [cytoplasm]

9118. r_1585_15_fwd_complex_formation
   KLMA_30010_folding [cell envelope] -> r 1585 15 fwd complex [cytoplasm]

9119. r_1585_15_rvs_complex_formation
   KLMA_30010_folding [cell envelope] -> r 1585 15 rvs complex [cytoplasm]

9120. r_1586_15_fwd_complex_formation
   KLMA_30010_folding [cell envelope] -> r 1586 15 fwd complex [cytoplasm]

9121. r_1586_15_rvs_complex_formation
   KLMA_30010_folding [cell envelope] -> r 1586 15 rvs complex [cytoplasm]

9122. r_1588_15_fwd_complex_formation
   KLMA_30010_folding [cell envelope] -> r 1588 15 fwd complex [cytoplasm]

9123. r_1588_15_rvs_complex_formation
   KLMA_30010_folding [cell envelope] -> r 1588 15 rvs complex [cytoplasm]

9124. Importing KLMA_30013 into m (KLMA_30013_importing_m)
   KLMA 30013 peptide [cytoplasm] -> KLMA 30013 peptide [mitochondrion]

9125. export KLMA_30013 subunit from m (KLMA_30013_subunit_export_m)
   KLMA 30013 subunit [mitochondrion] -> KLMA 30013 subunit [cytoplasm]

9126. KLMA_30017_Post_translation_PSTA_sec_BIP_NEFS_complex
   14 ATP [cytoplasm] + 14 H2O [cytoplasm] + KLMA 30017 translocate 3 [cytoplasm] -> 14 H+ [cytoplasm] + 14 ADP [cytoplasm] + 14 phosphate [cytoplasm] + KLMA_30017 [endoplasmic reticulum]

9127. KLMA_30017_Survaliancecplx formation of misfoled protein_Yos9p_Hrd1p_Hrd3p (KLMA_30017_ERADL_sec_Sbh1p_Sss1p_Ssh1p_Cdc48p_Ubx2p_Ufd1p_Npl4p_complex)
   8 Ubiquitin for Transfer [cytoplasm] + KLMA_30017_misf_G5 [endoplasmic reticulum] -> 8 Ubiquitin [cytoplasm] + KLMA 30017 misf G6 [cytoplasm]

9128. KLMA 30017 mature LDSV Arf1p Sec3p Sec5p Sec6p Sec8p Sec10p Sec15p Exo70p Exo84p Sec4p Chc1p Clc1p (KLMA_30017_LDSV_sec_Arf1p_Sec3p_Sec5p_Sec6p_Sec8p_Sec10p_Sec15p_Exo70p_Exo84p_Sec4p_Chc1p_Clc1p_complex)
   H2O [cytoplasm] + GTP [cytoplasm] + KLMA 30017 mature[Golgi] [Golgi] -> H+ [cytoplasm] + phosphate [cytoplasm] + GDP [cytoplasm] + KLMA_30017_folding [cell envelope]

9129. r_1318_20_complex_formation
   KLMA_30017_folding [cell envelope] -> r 1318 20 complex [cytoplasm]

9130. r_1319_20_fwd_complex_formation
   KLMA_30017_folding [cell envelope] -> r 1319 20 fwd complex [cytoplasm]

9131. r_1319_20_rvs_complex_formation
   KLMA_30017_folding [cell envelope] -> r 1319 20 rvs complex [cytoplasm]

9132. r_1322_10_complex_formation
   KLMA_30017_folding [cell envelope] -> r 1322 10 complex [cytoplasm]

9133. r_1327_20_complex_formation
   KLMA_30017_folding [cell envelope] -> r 1327 20 complex [cytoplasm]

9134. r_1330_20_complex_formation
   KLMA_30017_folding [cell envelope] -> r 1330 20 complex [cytoplasm]

9135. r_1332_15_complex_formation
   KLMA_30017_folding [cell envelope] -> r 1332 15 complex [cytoplasm]

9136. r_1340_11_complex_formation
   KLMA_30017_folding [cell envelope] -> r 1340 11 complex [cytoplasm]

9137. r_1342_20_complex_formation
   KLMA_30017_folding [cell envelope] -> r 1342 20 complex [cytoplasm]

9138. r_1345_14_complex_formation
   KLMA_30017_folding [cell envelope] -> r 1345 14 complex [cytoplasm]

9139. r_1348_1_complex_formation
   KLMA_30017_folding [cell envelope] -> r 1348 1 complex [cytoplasm]

9140. r_1354_21_complex_formation
   KLMA_30017_folding [cell envelope] -> r 1354 21 complex [cytoplasm]

9141. r_1356_19_complex_formation
   KLMA_30017_folding [cell envelope] -> r 1356 19 complex [cytoplasm]

9142. r_1357_22_complex_formation
   KLMA_30017_folding [cell envelope] -> r 1357 22 complex [cytoplasm]

9143. r_1359_10_complex_formation
   KLMA_30017_folding [cell envelope] -> r 1359 10 complex [cytoplasm]

9144. r_1361_21_complex_formation
   KLMA_30017_folding [cell envelope] -> r 1361 21 complex [cytoplasm]

9145. r_1362_13_complex_formation
   KLMA_30017_folding [cell envelope] -> r 1362 13 complex [cytoplasm]

9146. r_1363_22_complex_formation
   KLMA_30017_folding [cell envelope] -> r 1363 22 complex [cytoplasm]

9147. r_1364_20_complex_formation
   KLMA_30017_folding [cell envelope] -> r 1364 20 complex [cytoplasm]

9148. r_1365_24_complex_formation
   KLMA_30017_folding [cell envelope] -> r 1365 24 complex [cytoplasm]

9149. r_1367_22_complex_formation
   KLMA_30017_folding [cell envelope] -> r 1367 22 complex [cytoplasm]

9150. r_1368_20_complex_formation
   KLMA_30017_folding [cell envelope] -> r 1368 20 complex [cytoplasm]

9151. r_1369_21_complex_formation
   KLMA_30017_folding [cell envelope] -> r 1369 21 complex [cytoplasm]

9152. r_1370_11_complex_formation
   KLMA_30017_folding [cell envelope] -> r 1370 11 complex [cytoplasm]

9153. r_1371_21_complex_formation
   KLMA_30017_folding [cell envelope] -> r 1371 21 complex [cytoplasm]

9154. r_1373_21_complex_formation
   KLMA_30017_folding [cell envelope] -> r 1373 21 complex [cytoplasm]

9155. r_1374_20_complex_formation
   KLMA_30017_folding [cell envelope] -> r 1374 20 complex [cytoplasm]

9156. r_1375_21_complex_formation
   KLMA_30017_folding [cell envelope] -> r 1375 21 complex [cytoplasm]

9157. r_1376_20_complex_formation
   KLMA_30017_folding [cell envelope] -> r 1376 20 complex [cytoplasm]

9158. r_1377_22_complex_formation
   KLMA_30017_folding [cell envelope] -> r 1377 22 complex [cytoplasm]

9159. r_1378_22_complex_formation
   KLMA_30017_folding [cell envelope] -> r 1378 22 complex [cytoplasm]

9160. r_1379_21_complex_formation
   KLMA_30017_folding [cell envelope] -> r 1379 21 complex [cytoplasm]

9161. r_1401_20_complex_formation
   KLMA_30017_folding [cell envelope] -> r 1401 20 complex [cytoplasm]

9162. r_1402_20_complex_formation
   KLMA_30017_folding [cell envelope] -> r 1402 20 complex [cytoplasm]

9163. r_1403_20_complex_formation
   KLMA_30017_folding [cell envelope] -> r 1403 20 complex [cytoplasm]

9164. r_1559_20_complex_formation
   KLMA_30017_folding [cell envelope] -> r 1559 20 complex [cytoplasm]

9165. r_1560_20_complex_formation
   KLMA_30017_folding [cell envelope] -> r 1560 20 complex [cytoplasm]

9166. KLMA_30019 Signal peptidase (KLMA_30019_co_translation_TC_sec_SPC_complex)
   H2O [cytoplasm] + KLMA 30019 translocate 3 [cytoplasm] -> KLMA_30019 [endoplasmic reticulum] + KLMA_30019_sp [endoplasmic reticulum]

9167. KLMA_30019_ERNG_NG_OSTC_complex ER N-glycosylation (KLMA_30019_ERNG_NG_sec_OSTC_complex)
   2 Glucose(3)Mannose(9)GlucoseNAc(2)-PP-dolichol [endoplasmic reticulum] + KLMA_30019 [endoplasmic reticulum] -> 2 dolichyl phosphate[endoplasmic reticulum] + KLMA_30019_G3M9 [endoplasmic reticulum]

9168. KLMA_30019_export sp to cytosol (KLMA_30019_export_sp_to_c)
   KLMA_30019_sp [endoplasmic reticulum] -> KLMA 30019 sp [cytoplasm]

9169. KLMA_30019_M9_Survaliancecplx formation of misfoled protein_Yos9p_Hrd1p_Hrd3p (KLMA_30019_ERADL_sec_Sbh1p_Sss1p_Ssh1p_Cdc48p_Ubx2p_Ufd1p_Npl4p_complex)
   8 Ubiquitin for Transfer [cytoplasm] + KLMA_30019_M9_misf_G5 [endoplasmic reticulum] -> 8 Ubiquitin [cytoplasm] + KLMA 30019 M9 misf G6 [cytoplasm]

9170. KLMA 30019 M9 ERAD sec Dsk2p Rad23p Png1p Uba1p complex (KLMA_30019_ERAD7A_sec_Dsk2p_Rad23p_Png1p_Uba1p_complex)
   KLMA 30019 M9 misf G6 [cytoplasm] -> 4 N-acetyl-alpha-D-glucosamine 1-phosphate [cytoplasm] + 14 D-mannose [endoplasmic reticulum] + KLMA 30019 misfolding [cytoplasm]

9171. KLMA 30019 M8 GNG G4 mature transportFromGolgiToOthercompartment (KLMA_30019_transportFromGolgiToOthercompartment)
   KLMA 30019 M8 GNG G4 mature[Golgi] [Golgi] -> KLMA 30019 folding [cytoplasm]

9172. KLMA_30028 Signal peptidase (KLMA_30028_co_translation_TC_sec_SPC_complex)
   H2O [cytoplasm] + KLMA 30028 translocate 3 [cytoplasm] -> KLMA_30028 [endoplasmic reticulum] + KLMA_30028_sp [endoplasmic reticulum]

9173. KLMA_30028_OG_EROG_Pmt2p_Pmt5p_Pmt1p_Pmt6p_Pmt4p_Pmt3p_complex ER O-glycosylation (KLMA_30028_OG_EROG_sec_Pmt2p_Pmt5p_Pmt1p_Pmt6p_Pmt4p_Pmt3p_complex)
   2 dolichyl D-mannosyl phosphate [endoplasmic reticulum] + KLMA_30028 [endoplasmic reticulum] -> 2 dolichyl phosphate[endoplasmic reticulum] + KLMA_30028_OG_M1 [endoplasmic reticulum]

9174. KLMA_30028_OG_M1_ERNG_NG_OSTC_complex ER N-glycosylation (KLMA_30028_ERNG_NG_sec_OSTC_complex)
   2 Glucose(3)Mannose(9)GlucoseNAc(2)-PP-dolichol [endoplasmic reticulum] + KLMA_30028_OG_M1 [endoplasmic reticulum] -> 2 dolichyl phosphate[endoplasmic reticulum] + KLMA_30028_OG_M1_G3M9 [endoplasmic reticulum]

9175. KLMA_30028_export sp to cytosol (KLMA_30028_export_sp_to_c)
   KLMA_30028_sp [endoplasmic reticulum] -> KLMA 30028 sp [cytoplasm]

9176. KLMA 30028 OG M1 M9 ERADM sec Sbh1p Sss1p Ssh1p Cdc48p Ubx2p Ufd1p Npl4p complex (KLMA_30028_ERADM_sec_Sbh1p_Sss1p_Ssh1p_Cdc48p_Ubx2p_Ufd1p_Npl4p_complex)
   8 Ubiquitin for Transfer [cytoplasm] + KLMA_30028_OG_M1_M9_misf_G5 [endoplasmic reticulum] -> 8 Ubiquitin [cytoplasm] + KLMA 30028 OG M1 M9 misf G6 [cytoplasm]

9177. KLMA 30028 OG M1 M9 ERAD sec Dsk2p Rad23p Png1p Uba1p complex (KLMA_30028_ERAD7A_sec_Dsk2p_Rad23p_Png1p_Uba1p_complex)
   KLMA 30028 OG M1 M9 misf G6 [cytoplasm] -> 4 N-acetyl-alpha-D-glucosamine 1-phosphate [cytoplasm] + 16 D-mannose [endoplasmic reticulum] + KLMA 30028 misfolding [cytoplasm]

9178. KLMA 30028 OG M1 M8 GNG G4 GOG G2 mature GLER COPI formation Arf1p Gea1p Gea2p Rer1p Erd2p Cop1p Sec26p Sec27p Sec21p Ret2p Sec28p Ret3p (KLMA_30028_GLER_COPI_formation_sec_Arf1p_Gea1p_Gea2p_Rer1p_Erd2p_Cop1p_Sec26p_Sec27p_Sec21p_Ret2p_Sec28p_Ret3p_complex)
   2 H2O [cytoplasm] + 2 GTP [cytoplasm] + KLMA 30028 OG M1 M8 GNG G4 GOG G2 mature[Golgi] [Golgi] -> 2 H+ [cytoplasm] + 2 phosphate [cytoplasm] + 2 GDP [cytoplasm] + KLMA 30028 OG M1 M8 GNG G4 GOG G2 mature COPI G1 [cytoplasm]

9179. KLMA 30028 OG M1 M8 GNG G4 GOG G2 mature GLER COPI uncoating and fission Rer1p Ret2p Cop1p Sec27p Sec21p Bet1p (KLMA_30028_GLER_COPI_uncoating_and_fission_sec_Rer1p_Ret2p_Cop1p_Sec27p_Sec21p_Bet1p_complex)
   KLMA 30028 OG M1 M8 GNG G4 GOG G2 mature COPI G1 [cytoplasm] -> KLMA_30028_mature [endoplasmic reticulum]

9180. KLMA_30031 Signal peptidase (KLMA_30031_co_translation_TC_sec_SPC_complex)
   H2O [cytoplasm] + KLMA 30031 translocate 3 [cytoplasm] -> KLMA_30031 [endoplasmic reticulum] + KLMA_30031_sp [endoplasmic reticulum]

9181. KLMA_30031_OG_EROG_Pmt2p_Pmt5p_Pmt1p_Pmt6p_Pmt4p_Pmt3p_complex ER O-glycosylation (KLMA_30031_OG_EROG_sec_Pmt2p_Pmt5p_Pmt1p_Pmt6p_Pmt4p_Pmt3p_complex)
   2 dolichyl D-mannosyl phosphate [endoplasmic reticulum] + KLMA_30031 [endoplasmic reticulum] -> 2 dolichyl phosphate[endoplasmic reticulum] + KLMA_30031_OG_M1 [endoplasmic reticulum]

9182. KLMA_30031_OG_M1_ERNG_NG_OSTC_complex ER N-glycosylation (KLMA_30031_ERNG_NG_sec_OSTC_complex)
   Glucose(3)Mannose(9)GlucoseNAc(2)-PP-dolichol [endoplasmic reticulum] + KLMA_30031_OG_M1 [endoplasmic reticulum] -> dolichyl phosphate[endoplasmic reticulum] + KLMA_30031_OG_M1_G3M9 [endoplasmic reticulum]

9183. KLMA_30031_export sp to cytosol (KLMA_30031_export_sp_to_c)
   KLMA_30031_sp [endoplasmic reticulum] -> KLMA 30031 sp [cytoplasm]